Lactobacillus equicursoris DSM 19284 = JCM 14600 = CIP 110162 (Tjmoutinho/Lactobacillus): Glyoxylate and dicarboxylate metabolism
Organism: Lactobacillus equicursoris DSM 19284 = JCM 14600 = CIP 110162
3 reactions and 3 genes.
The model file names no subsystems; reactions are grouped by the subsystem or pathway that their identifiers have in BiGG, VMH, KEGG or MetaCyc, so a group may be only a fragment of its pathway.

- NAD + Glycine + Tetrahydrofolate ⇌ NADH + CO2 + NH3 + 5-10-Methylenetetrahydrofolate in the cytosol. glycine synthase (EC 1.4.4.2, 1.8.1.4, 2.1.2.10), encoded by 1293597_._4_._peg_._711.
- H2O + 2-Phosphoglycolate → Phosphate + Glycolate in the cytosol. 2-Phosphoglycolate phosphohydrolase (EC 3.1.3.18), encoded by 1293597_._4_._peg_._1703.
- H+ + Hydroxypyruvate ⇌ CO2 + Glycolaldehyde in the cytosol. hydroxypyruvate carboxy-lyase (glycolaldehyde-forming) (EC 4.1.1.40), encoded by 1293597_._4_._peg_._1257.

Genes: 1293597_._4_._peg_._711, 1293597_._4_._peg_._1703, 1293597_._4_._peg_._1257